One subsystem of GCA_002959915.1 (dienerlab/2026_strain_course), a genome-scale metabolic model of an organism or community that the file does not name: 7 reactions and 3 genes.

1. S-Adenosyl-L-methionine:uroporphyrin-III C-methyltransferase, EC 2.1.1.107
   2 S-Adenosyl-L-methionine + UroporphyrinogenIII <-> H+ + 2 S-Adenosyl-homocysteine + Precorrin 2  (cytosol)
   Genes: PPDE01000003_1_271

2. S-adenosyl-L-methionine:precorrin-4 C11 methyltransferase, EC 2.1.1.133
   S-Adenosyl-L-methionine + Precorrin 4 <-> H+ + S-Adenosyl-homocysteine + Precorrin 5  (cytosol)
   Genes: PPDE01000008_1_544

3. precorrin-3B C17-methyltransferase, EC 2.1.1.272
   S-Adenosyl-L-methionine + Cobalt-precorrin 3 <-> S-Adenosyl-homocysteine + Cobalt-precorrin 4  (cytosol)

4. S-adenosyl-L-methionine:uroporphyrinogen-III C-methyltransferase, EC 2.1.1.107
   S-Adenosyl-L-methionine + UroporphyrinogenIII <-> H+ + S-Adenosyl-homocysteine + Precorrin 1  (cytosol)
   Genes: PPDE01000003_1_271

5. S-adenosyl-L-methionine:precorrin-1 C-methyltransferase, EC 2.1.1.107
   S-Adenosyl-L-methionine + Precorrin 1 <-> S-Adenosyl-homocysteine + Precorrin 2  (cytosol)
   Genes: PPDE01000003_1_271

6. cobalt-precorrin-4 methyltransferase, EC 2.1.1.133
   S-Adenosyl-L-methionine + Cobalt-precorrin 4 -> H+ + S-Adenosyl-homocysteine + Cobalt-precorrin 5  (cytosol)
   Genes: PPDE01000008_1_544

7. rxn06887, EC 6.3.5.9
   2 H2O + 2 ATP + 2 L-Glutamine + Hydrogenobyrinate -> 2 Phosphate + 2 H+ + 2 ADP + 2 L-Glutamate + Hydrogenobyrinate diamide  (cytosol)
   Genes: PPDE01000008_1_528

Genes: PPDE01000003_1_271, PPDE01000008_1_544, PPDE01000008_1_528

Subsystem: cob(II)yrinate a,c-diamide biosynthesis II (late cobalt incorporation)